Cardiolipin Biosynthesis CL(13:0/15:0/19:0/21:0) (SMP0666671)

Organism: Rattus norvegicus
Category: Metabolite Pathway / Metabolic
Propagated by homology from SMP0225970

Description:
Cardiolipin (CL) is an important component of the inner mitochondrial membrane where it constitutes about 20% of the total lipid composition. It is essential for the optimal function of numerous enzymes that are involved in mitochondrial energy metabolism (Wikipedia). Cardiolipin biosynthesis occurs mainly in the mitochondria, but there also exists an alternative synthesis route for CDP-diacylglycerol that takes place in the endoplasmic reticulum. This second route may supplement this pathway. All membrane-localized enzymes are coloured dark green in the image. First, dihydroxyacetone phosphate (or glycerone phosphate) from glycolysis is used by the cytosolic enzyme glycerol-3-phosphate dehydrogenase [NAD(+)] to synthesize sn-glycerol 3-phosphate. Second, the mitochondrial outer membrane enzyme glycerol-3-phosphate acyltransferase esterifies an acyl-group to the sn-1 position of sn-glycerol 3-phosphate to form 1-acyl-sn-glycerol 3-phosphate (lysophosphatidic acid or LPA). Third, the enzyme 1-acyl-sn-glycerol-3-phosphate acyltransferase converts LPA into phosphatidic acid (PA or 1,2-diacyl-sn-glycerol 3-phosphate) by esterifying an acyl-group to the sn-2 position of the glycerol backbone. PA is then transferred to the inner mitochondrial membrane to continue cardiolipin synthesis. Fourth, magnesium-dependent phosphatidate cytidylyltransferase catalyzes the conversion of PA into CDP-diacylglycerol. Fifth, CDP-diacylglycerol--glycerol-3-phosphate 3-phosphatidyltransferase synthesizes phosphatidylglycerophosphate (PGP). Sixth, phosphatidylglycerophosphatase and protein-tyrosine phosphatase dephosphorylates PGP to form phosphatidylglycerol (PG). Last, cardiolipin synthase catalyzes the synthesis of cardiolipin by transferring a phosphatidyl group from a second CDP-diacylglycerol to PG. It requires a divalent metal cation cofactor.

References:
PMID 15057822, PMID 22673903, PMID 15489334, PMID 15632090